BiGGr 42897_88: Glutamate metabolism
Organism: Shigella flexneri 2a (genome 42897.88)
4 reactions and 6 genes.
The model file names no subsystems; reactions are grouped by the subsystem or pathway that their identifiers have in BiGG, VMH, KEGG or MetaCyc, so a group may be only a fragment of its pathway.

1. glutaminase, EC 1.4.1.13, 1.4.7.1, 3.5.1.2
   L-glutamine + H2O => L-glutamate(1-) + ammonium  (periplasm)
   Genes: KCNLKOCK_00042

2. Glutamate Decarboxylase, EC 4.1.1.15
   L-glutamate(1-) + hydron => gamma-aminobutyric acid + CO2  (cytosol)
   Genes: KCNLKOCK_04316 or KCNLKOCK_01396

3. glutamate synthase (NADPH), EC 1.4.1.13
   2-oxoglutarate(2-) + L-glutamine + hydron + NADPH(4-) => 2 L-glutamate(1-) + NADP(3-)  (cytosol)
   Genes: KCNLKOCK_04668 and KCNLKOCK_04669

4. glutamine synthetase, EC 6.3.1.2
   ATP(4-) + L-glutamate(1-) + ammonium => ADP(3-) + L-glutamine + hydron + phosphate  (cytosol)
   Genes: KCNLKOCK_03938

Genes: KCNLKOCK_04316, KCNLKOCK_01396, KCNLKOCK_00042, KCNLKOCK_04668, KCNLKOCK_04669, KCNLKOCK_03938